Cardiolipin Biosynthesis CL(18:0/18:2(9Z,12Z)/22:5(4Z,7Z,10Z,13Z,16Z)/22:5(7Z,10Z,13Z,16Z,19Z)) (SMP0069691, PW070705)

Organism: Mus musculus
Category: Metabolic

Description:
Cardiolipin (CL) is an important component of the inner mitochondrial membrane where it constitutes about 20% of the total lipid composition. It is essential for the optimal function of numerous enzymes that are involved in mitochondrial energy metabolism (Wikipedia). Cardiolipin biosynthesis occurs mainly in the mitochondria, but there also exists an alternative synthesis route for CDP-diacylglycerol that takes place in the endoplasmic reticulum. This second route may supplement this pathway. All membrane-localized enzymes are coloured dark green in the image. First, dihydroxyacetone phosphate (or glycerone phosphate) from glycolysis is used by the cytosolic enzyme glycerol-3-phosphate dehydrogenase [NAD(+)] to synthesize sn-glycerol 3-phosphate. Second, the mitochondrial outer membrane enzyme glycerol-3-phosphate acyltransferase esterifies an acyl-group to the sn-1 position of sn-glycerol 3-phosphate to form 1-acyl-sn-glycerol 3-phosphate (lysophosphatidic acid or LPA). Third, the enzyme 1-acyl-sn-glycerol-3-phosphate acyltransferase converts LPA into phosphatidic acid (PA or 1,2-diacyl-sn-glycerol 3-phosphate) by esterifying an acyl-group to the sn-2 position of the glycerol backbone. PA is then transferred to the inner mitochondrial membrane to continue cardiolipin synthesis. Fourth, magnesium-dependent phosphatidate cytidylyltransferase catalyzes the conversion of PA into CDP-diacylglycerol. Fifth, CDP-diacylglycerol--glycerol-3-phosphate 3-phosphatidyltransferase synthesizes phosphatidylglycerophosphate (PGP). Sixth, phosphatidylglycerophosphatase and protein-tyrosine phosphatase dephosphorylates PGP to form phosphatidylglycerol (PG). Last, cardiolipin synthase catalyzes the synthesis of cardiolipin by transferring a phosphatidyl group from a second CDP-diacylglycerol to PG. It requires a divalent metal cation cofactor.

Proteins:
Glycerol-3-phosphate acyltransferase 1, mitochondrial (Gpam, Q61586); Phosphatidylglycerophosphatase and protein-tyrosine phosphatase 1 (Ptpmt1, Q66GT5); CDP-diacylglycerol--glycerol-3-phosphate 3-phosphatidyltransferase, mitochondrial (Pgs1, Q8BHF7); Phosphatidate cytidylyltransferase 2 (Cds2, Q99L43); 1-acyl-sn-glycerol-3-phosphate acyltransferase epsilon (Agpat5, Q9D1E8); Cardiolipin synthase (CMP-forming) (Crls1, Q80ZM8); Glycerol-3-phosphate dehydrogenase [NAD(+)], cytoplasmic (Gpd1, P13707)

Metabolites:
CDP-DG(18:0/18:2(9Z,12Z)); CDP-DG(22:5(4Z,7Z,10Z,13Z,16Z)/22:5(7Z,10Z,13Z,16Z,19Z)); CL(18:0/18:2(9Z,12Z)/22:5(4Z,7Z,10Z,13Z,16Z)/22:5(7Z,10Z,13Z,16Z,19Z)); Coenzyme A; Cytidine monophosphate; Cytidine triphosphate; Dihydroxyacetone phosphate; Glycerol 3-phosphate; Hydrogen Ion; LPA(18:0/0:0); Linoleoyl-CoA; NAD; NADH; PA(18:0/18:2(9Z,12Z)); PG(18:0/18:2(9Z,12Z)); PGP(18:0/18:2(9Z,12Z)); Phosphate; Pyrophosphate; Stearoyl-CoA; Water

Reactions:
1. NADH + Dihydroxyacetone phosphate + Hydrogen Ion => NAD + Glycerol 3-phosphate; enzyme: Glycerol-3-phosphate dehydrogenase [NAD(+)], cytoplasmic (Gpd1)
2. Stearoyl-CoA + Glycerol 3-phosphate => Coenzyme A + LPA(18:0/0:0); enzyme: Glycerol-3-phosphate acyltransferase 1, mitochondrial (Gpam)
3. Linoleoyl-CoA + LPA(18:0/0:0) => Coenzyme A + PA(18:0/18:2(9Z,12Z)); enzyme: 1-acyl-sn-glycerol-3-phosphate acyltransferase epsilon (Agpat5)
4. Transport: PA(18:0/18:2(9Z,12Z)) [Mitochondrial Outer Membrane] => PA(18:0/18:2(9Z,12Z)) [Mitochondrial Inner Membrane]
5. Cytidine triphosphate + PA(18:0/18:2(9Z,12Z)) => CDP-DG(18:0/18:2(9Z,12Z)) + Pyrophosphate; enzyme: Phosphatidate cytidylyltransferase 2 (Cds2); EC 2.7.7.41
6. CDP-DG(18:0/18:2(9Z,12Z)) + Glycerol 3-phosphate => Cytidine monophosphate + PGP(18:0/18:2(9Z,12Z)); enzyme: CDP-diacylglycerol--glycerol-3-phosphate 3-phosphatidyltransferase, mitochondrial (Pgs1); EC 2.7.8.5
7. Water + PGP(18:0/18:2(9Z,12Z)) => PG(18:0/18:2(9Z,12Z)) + Phosphate; enzyme: Phosphatidylglycerophosphatase and protein-tyrosine phosphatase 1 (Ptpmt1)
8. PG(18:0/18:2(9Z,12Z)) + CDP-DG(22:5(4Z,7Z,10Z,13Z,16Z)/22:5(7Z,10Z,13Z,16Z,19Z)) => Cytidine monophosphate + CL(18:0/18:2(9Z,12Z)/22:5(4Z,7Z,10Z,13Z,16Z)/22:5(7Z,10Z,13Z,16Z,19Z)); enzyme: Cardiolipin synthase (CMP-forming) (Crls1)

Linked pathways:
Glycolysis via Dihydroxyacetone phosphate